Pathway: 2-Oxocarboxylic acid metabolism - Vibrio anguillarum M3
KEGG pathway lag01210
Organism: Vibrio anguillarum M3 (Prokaryotes > Bacteria > other Gammaproteobacteria > Vibrio)
The steps and any description are KEGG's general ones. This genome's genes are matched to them by orthology.
Only part of this genome's gene assignments is listed here.
Class: Pathway map

2-Oxocarboxylic acids, also called 2-oxo acids and alpha-keto acids, are the most elementary set of metabolites that includes pyruvate (2-oxopropanoate), 2-oxobutanoate, oxaloacetate (2-oxosuccinate) and 2-oxoglutarate. This diagram illustrates the architecture of chain extension and modification reaction modules for 2-oxocarboxylic acids. The chain extension module RM001 is a tricarboxylic pathway where acetyl-CoA derived carbon is used to extend the chain length by one. The chain modification modules RM002 (including RM032) and RM033, together with a reductive amination step (RC00006 or RC00036), generate basic and branched-chain amino acids, respectively. The modification module RM030 is used in the biosynthesis of glucosinolates, a class of plant secondary metabolites, for conversion to oxime followed by addition of thio-glucose moiety. Furthermore, the chain extension from 2-oxoadipate to 2-oxosuberate is followed by coenzyme B biosynthesis in methonogenic archaea.

Valine/isoleucine biosynthesis, pyruvate => valine / 2-oxobutanoate => isoleucine (module M00019, complete in this genome)
(1) Pyruvate => (S)-2-Acetolactate. (S)-2-Acetolactate + CO2 <=> 2 Pyruvate (R00226, EC 2.2.1.6). Catalysed by acetolactate synthase I/II/III large subunit: N175_00970, N175_02150, N175_03655, N175_16475; acetolactate synthase I/III small subunit: ilvH (N175_03660); acetolactate synthase II small subunit: N175_00975.
(2) (S)-2-Acetolactate <=> 3-Hydroxy-3-methyl-2-oxobutanoic acid (R05071, EC 1.1.1.86). Catalysed by ketol-acid reductoisomerase: N175_01500.
(3) 3-Hydroxy-3-methyl-2-oxobutanoic acid => (R)-2,3-Dihydroxy-3-methylbutanoate. (R)-2,3-Dihydroxy-3-methylbutanoate + NADP+ <=> 3-Hydroxy-3-methyl-2-oxobutanoic acid + NADPH + H+ (R04440, EC 1.1.1.86). Catalysed by ketol-acid reductoisomerase: N175_01500.
- Alternative to steps 2-3: (S)-2-Acetolactate => (R)-2,3-Dihydroxy-3-methylbutanoate. (R)-2,3-Dihydroxy-3-methylbutanoate + NADP+ <=> (S)-2-Acetolactate + NADPH + H+ (R04439, EC 1.1.1.86). Catalysed by ketol-acid reductoisomerase: N175_01500.
(4) (R)-2,3-Dihydroxy-3-methylbutanoate => 3-Methyl-2-oxobutanoic acid. (R)-2,3-Dihydroxy-3-methylbutanoate <=> 3-Methyl-2-oxobutanoic acid + H2O (R04441, EC 4.2.1.9). Catalysed by dihydroxy-acid dehydratase: N175_00985.
(5) 3-Methyl-2-oxobutanoic acid <=> L-Valine. L-Valine + 2-Oxoglutarate <=> 3-Methyl-2-oxobutanoic acid + L-Glutamate (R01214, EC 2.6.1.42). Catalysed by branched-chain amino acid aminotransferase: N175_00980.
(6) New starting compound: 2-Oxobutanoate => (S)-2-Aceto-2-hydroxybutanoate. Pyruvate + 2-Oxobutanoate <=> (S)-2-Aceto-2-hydroxybutanoate + CO2 (R08648, EC 2.2.1.6). Catalysed by acetolactate synthase I/II/III large subunit: N175_00970, N175_02150, N175_03655, N175_16475; acetolactate synthase I/III small subunit: ilvH; acetolactate synthase II small subunit: N175_00975.
(7) (S)-2-Aceto-2-hydroxybutanoate <=> (R)-3-Hydroxy-3-methyl-2-oxopentanoate (R05069, EC 1.1.1.86). Catalysed by ketol-acid reductoisomerase: N175_01500.
(8) (R)-3-Hydroxy-3-methyl-2-oxopentanoate => (R)-2,3-Dihydroxy-3-methylpentanoate. (R)-2,3-Dihydroxy-3-methylpentanoate + NADP+ <=> (R)-3-Hydroxy-3-methyl-2-oxopentanoate + NADPH + H+ (R05068, EC 1.1.1.86). Catalysed by ketol-acid reductoisomerase: N175_01500.
(9) (R)-2,3-Dihydroxy-3-methylpentanoate => (S)-3-Methyl-2-oxopentanoic acid. (R)-2,3-Dihydroxy-3-methylpentanoate <=> (S)-3-Methyl-2-oxopentanoic acid + H2O (R05070, EC 4.2.1.9). Catalysed by dihydroxy-acid dehydratase: N175_00985.
(10) (S)-3-Methyl-2-oxopentanoic acid <=> L-Isoleucine. L-Isoleucine + 2-Oxoglutarate <=> (S)-3-Methyl-2-oxopentanoic acid + L-Glutamate (R02199, EC 2.6.1.42). Catalysed by branched-chain amino acid aminotransferase: N175_00980.

Citrate cycle, first carbon oxidation, oxaloacetate => 2-oxoglutarate (module M00010, complete in this genome)
(1) Oxaloacetate + Acetyl-CoA => Citrate. Citrate + CoA <=> Acetyl-CoA + H2O + Oxaloacetate (R00351, EC 2.3.3.1, 2.3.3.5). Catalysed by citrate synthase: gltA (N175_05520); 2-methylcitrate synthase: N175_08785.
(2) Citrate => Isocitrate. Citrate <=> cis-Aconitate + H2O (R01325, EC 4.2.1.3). Catalysed by aconitate hydratase 2 / 2-methylisocitrate dehydratase: N175_12630. Then: Isocitrate <=> cis-Aconitate + H2O (R01900, EC 4.2.1.3). Catalysed by aconitate hydratase 2 / 2-methylisocitrate dehydratase: N175_12630. Alternatively: Citrate <=> Isocitrate (R01324, EC 4.2.1.3). Catalysed by aconitate hydratase 2 / 2-methylisocitrate dehydratase: N175_12630.
(3) Isocitrate => 2-Oxoglutarate. Isocitrate + NADP+ <=> Oxalosuccinate + NADPH + H+ (R01899, EC 1.1.1.42). Catalysed by isocitrate dehydrogenase: N175_09490. Then: Oxalosuccinate <=> 2-Oxoglutarate + CO2 (R00268, EC 1.1.1.42). Catalysed by isocitrate dehydrogenase: N175_09490. Alternatively: Isocitrate + NADP+ <=> 2-Oxoglutarate + CO2 + NADPH + H+ (R00267, EC 1.1.1.42). Catalysed by isocitrate dehydrogenase: N175_09490.

Ornithine biosynthesis, glutamate => ornithine (module M00028, complete in this genome)
(1) L-Glutamate => N-Acetyl-L-glutamate. Acetyl-CoA + L-Glutamate <=> CoA + N-Acetyl-L-glutamate (R00259, EC 2.3.1.1). Catalysed by argininosuccinate lyase / amino-acid N-acetyltransferase: N175_02780; amino-acid N-acetyltransferase: N175_04435.
(2) N-Acetyl-L-glutamate => N-Acetyl-L-glutamate 5-phosphate. ATP + N-Acetyl-L-glutamate <=> ADP + N-Acetyl-L-glutamate 5-phosphate (R02649, EC 2.7.2.8). Catalysed by acetylglutamate kinase: N175_02775.
(3) N-Acetyl-L-glutamate 5-phosphate => N-Acetyl-L-glutamate 5-semialdehyde. N-Acetyl-L-glutamate 5-semialdehyde + Orthophosphate + NADP+ <=> N-Acetyl-L-glutamate 5-phosphate + NADPH + H+ (R03443, EC 1.2.1.38). Catalysed by N-acetyl-gamma-glutamyl-phosphate reductase: N175_02770.
(4) N-Acetyl-L-glutamate 5-semialdehyde => N-Acetylornithine. N-Acetylornithine + 2-Oxoglutarate <=> N-Acetyl-L-glutamate 5-semialdehyde + L-Glutamate (R02283, EC 2.6.1.11). Catalysed by acetylornithine/N-succinyldiaminopimelate aminotransferase: argD (N175_02905).
(5) N-Acetylornithine => L-Ornithine. N-Acetylornithine + H2O <=> Acetate + L-Ornithine (R00669, EC 3.5.1.16). Catalysed by acetylornithine deacetylase: N175_02765.

Ectoine biosynthesis, aspartate => ectoine (module M00033, complete in this genome)
(1) L-Aspartate => 4-Phospho-L-aspartate. ATP + L-Aspartate <=> ADP + 4-Phospho-L-aspartate (R00480, EC 2.7.2.4). Catalysed by aspartate kinase: N175_12930, N175_14080, N175_15700.
(2) 4-Phospho-L-aspartate => L-Aspartate 4-semialdehyde. L-Aspartate 4-semialdehyde + Orthophosphate + NADP+ <=> 4-Phospho-L-aspartate + NADPH + H+ (R02291, EC 1.2.1.11). Catalysed by aspartate-semialdehyde dehydrogenase: N175_05455, N175_05820.
(3) L-Aspartate 4-semialdehyde => L-2,4-Diaminobutanoate. L-Glutamate + L-Aspartate 4-semialdehyde <=> 2-Oxoglutarate + L-2,4-Diaminobutanoate (R06977, EC 2.6.1.76). Catalysed by diaminobutyrate-2-oxoglutarate transaminase: N175_09075.
(4) L-2,4-Diaminobutanoate => N(gamma)-Acetyldiaminobutyrate. L-2,4-Diaminobutanoate + Acetyl-CoA <=> N(gamma)-Acetyldiaminobutyrate + CoA (R06978, EC 2.3.1.178). Catalysed by L-2,4-diaminobutyric acid acetyltransferase: N175_15715.
(5) N(gamma)-Acetyldiaminobutyrate => Ectoine. Reaction R06979.

Leucine biosynthesis, 2-oxoisovalerate => 2-oxoisocaproate (module M00432, complete in this genome)
(1) 3-Methyl-2-oxobutanoic acid + Acetyl-CoA => alpha-Isopropylmalate. Reaction R01213.
(2) alpha-Isopropylmalate => (2R,3S)-3-Isopropylmalate. alpha-Isopropylmalate <=> 2-Isopropylmaleate + H2O (R03968, EC 4.2.1.33). Catalysed by 3-isopropylmalate/(R)-2-methylmalate dehydratase large subunit: N175_03620; 3-isopropylmalate/(R)-2-methylmalate dehydratase small subunit: leuD (N175_03615). Then: (2R,3S)-3-Isopropylmalate <=> 2-Isopropylmaleate + H2O (R04001, EC 4.2.1.33). Catalysed by 3-isopropylmalate/(R)-2-methylmalate dehydratase large subunit: N175_03620; 3-isopropylmalate/(R)-2-methylmalate dehydratase small subunit: leuD.
(3) (2R,3S)-3-Isopropylmalate => 4-Methyl-2-oxopentanoate. (2R,3S)-3-Isopropylmalate + NAD+ <=> (2S)-2-Isopropyl-3-oxosuccinate + NADH + H+ (R04426, EC 1.1.1.85). Catalysed by 3-isopropylmalate dehydrogenase: N175_03625. Then: 4-Methyl-2-oxopentanoate + CO2 <=> (2S)-2-Isopropyl-3-oxosuccinate (R01652). Non-enzymatic.

Isoleucine biosynthesis, pyruvate => 2-oxobutanoate (module M00535, partly present)
(1) Pyruvate => (R)-2-Methylmalate. Reaction R07399.
(2) (R)-2-Methylmalate => 2-Methylmaleate. (R)-2-Methylmalate <=> 2-Methylmaleate + H2O (R03896, EC 4.2.1.35). Catalysed by 3-isopropylmalate/(R)-2-methylmalate dehydratase large subunit: N175_03620; 3-isopropylmalate/(R)-2-methylmalate dehydratase small subunit: leuD.
(3) 2-Methylmaleate => D-erythro-3-Methylmalate. 2-Methylmaleate + H2O <=> D-erythro-3-Methylmalate (R03898, EC 4.2.1.35). Catalysed by 3-isopropylmalate/(R)-2-methylmalate dehydratase large subunit: N175_03620; 3-isopropylmalate/(R)-2-methylmalate dehydratase small subunit: leuD.
(4) D-erythro-3-Methylmalate => 2-Oxobutanoate. 2-Oxobutanoate + CO2 + NADH + H+ <=> D-erythro-3-Methylmalate + NAD+ (R00994, EC 1.1.1.85). Catalysed by 3-isopropylmalate dehydrogenase: N175_03625.

Further reactions
- 2-Oxoglutarate <=> L-Glutamate. L-Alanine + 2-Oxoglutarate <=> Pyruvate + L-Glutamate (R00258, EC 2.6.1.2). Catalysed by alanine-synthesizing transaminase: N175_05995.
- Links 2-Oxoglutarate + L-Phenylalanine and L-Glutamate + Phenylpyruvate. L-Phenylalanine + 2-Oxoglutarate <=> Phenylpyruvate + L-Glutamate (R00694, EC 2.6.1.1). Catalysed by aspartate aminotransferase: N175_15095.
- Links 2-Oxoglutarate + L-Tyrosine and L-Glutamate + 3-(4-Hydroxyphenyl)pyruvate. L-Tyrosine + 2-Oxoglutarate <=> 3-(4-Hydroxyphenyl)pyruvate + L-Glutamate (R00734, EC 2.6.1.1). Catalysed by aspartate aminotransferase: N175_15095.
- 2-Oxoglutarate => Succinyl-CoA. 2-Oxoglutarate + CoA + NAD+ <=> Succinyl-CoA + CO2 + NADH + H+ (R08549, EC 1.2.1.105). Catalysed by 2-oxoglutarate dehydrogenase E1 component: N175_05545; dihydrolipoyl dehydrogenase: N175_02790, N175_12720; 2-oxoglutarate dehydrogenase E2 component (dihydrolipoamide succinyltransferase): N175_05550.
- 2-Oxoadipate => Glutaryl-CoA. 2-Oxoadipate + CoA + NAD+ <=> Glutaryl-CoA + CO2 + NADH + H+ (R01933, EC 1.2.1.-). Catalysed by dihydrolipoyl dehydrogenase: N175_02790, N175_12720; 2-oxoglutarate dehydrogenase E2 component (dihydrolipoamide succinyltransferase): N175_05550.
- Pyruvate => Acetyl-CoA. Pyruvate + CoA + NAD+ <=> Acetyl-CoA + CO2 + NADH + H+ (R00209, EC 1.2.1.104). Catalysed by pyruvate dehydrogenase E1 component: aceE (N175_12730); dihydrolipoyl dehydrogenase: N175_02790, N175_12720; pyruvate dehydrogenase E2 component (dihydrolipoyllysine-residue acetyltransferase): N175_12725.
- (S)-2-Acetolactate => (R)-Acetoin. (S)-2-Acetolactate <=> (R)-Acetoin + CO2 (R02948, EC 4.1.1.5). Catalysed by acetolactate decarboxylase: N175_16470.
- 3-Methyl-2-oxobutanoic acid => 2-Methylpropanoyl-CoA. 3-Methyl-2-oxobutanoic acid + CoA + NAD+ <=> 2-Methylpropanoyl-CoA + CO2 + NADH + H+ (R01210, EC 1.2.1.25). Catalysed by dihydrolipoyl dehydrogenase: N175_02790, N175_12720.
- 2-Oxobutanoate <=> (S)-2-Aminobutanoate. (S)-2-Aminobutanoate + 2-Oxoglutarate <=> 2-Oxobutanoate + L-Glutamate (R10991, EC 2.6.1.42). Catalysed by branched-chain amino acid aminotransferase: N175_00980.
- (S)-3-Methyl-2-oxopentanoic acid => (S)-2-Methylbutanoyl-CoA. (S)-3-Methyl-2-oxopentanoic acid + CoA + NAD+ <=> (S)-2-Methylbutanoyl-CoA + CO2 + NADH + H+ (R03171, EC 1.2.1.25). Catalysed by dihydrolipoyl dehydrogenase: N175_02790, N175_12720.
- Oxaloacetate <=> L-Aspartate. L-Aspartate + 2-Oxoglutarate <=> Oxaloacetate + L-Glutamate (R00355, EC 2.6.1.1). Catalysed by aspartate aminotransferase: N175_15095.
- alpha-Isopropylmalate => (2R,3S)-3-Isopropylmalate. (2R,3S)-3-Isopropylmalate <=> alpha-Isopropylmalate (R10170, EC 4.2.1.33). Catalysed by 3-isopropylmalate/(R)-2-methylmalate dehydratase large subunit: N175_03620; 3-isopropylmalate/(R)-2-methylmalate dehydratase small subunit: leuD.
- (2R,3S)-3-Isopropylmalate => 4-Methyl-2-oxopentanoate. (2R,3S)-3-Isopropylmalate + NAD+ <=> 4-Methyl-2-oxopentanoate + CO2 + NADH + H+ (R10052, EC 1.1.1.85). Catalysed by 3-isopropylmalate dehydrogenase: N175_03625.
- 4-Methyl-2-oxopentanoate <=> L-Leucine. L-Leucine + 2-Oxoglutarate <=> 4-Methyl-2-oxopentanoate + L-Glutamate (R01090, EC 2.6.1.42). Catalysed by branched-chain amino acid aminotransferase: N175_00980.
- 4-Methyl-2-oxopentanoate => 3-Methylbutanoyl-CoA. 4-Methyl-2-oxopentanoate + CoA + NAD+ <=> 3-Methylbutanoyl-CoA + CO2 + NADH + H+ (R01651, EC 1.2.1.25). Catalysed by dihydrolipoyl dehydrogenase: N175_02790, N175_12720.
- L-Alanine <=> Pyruvate. L-Alanine + Glyoxylate <=> Pyruvate + Glycine (R00369, EC 2.6.1.44). Catalysed by alanine-glyoxylate transaminase / serine-glyoxylate transaminase / serine-pyruvate transaminase: N175_14075.
- 2-(2'-Methylthio)ethylmalic acid <=> 3-(2'-Methylthio)ethylmalic acid (R08620, EC 4.2.1.170). Catalysed by 3-isopropylmalate/(R)-2-methylmalate dehydratase large subunit: N175_03620.
- Links 2-Oxo-5-methylthiopentanoic acid and Homomethionine. 2-Oxo-5-methylthiopentanoic acid + L-Amino acid <=> Homomethionine + 2-Oxo acid (R08622, EC 2.6.1.-). Catalysed by branched-chain amino acid aminotransferase: N175_00980.
- 2-(3'-Methylthio)propylmalic acid <=> 3-(3'-Methylthio)propylmalic acid (R08624, EC 4.2.1.170). Catalysed by 3-isopropylmalate/(R)-2-methylmalate dehydratase large subunit: N175_03620.
- Links 2-Oxo-6-methylthiohexanoic acid and Dihomomethionine. 2-Oxo-6-methylthiohexanoic acid + L-Amino acid <=> Dihomomethionine + 2-Oxo acid (R08626, EC 2.6.1.-). Catalysed by branched-chain amino acid aminotransferase: N175_00980.
- 2-(4'-Methylthio)butylmalic acid <=> 3-(4'-Methylthio)butylmalic acid (R08628, EC 4.2.1.170). Catalysed by 3-isopropylmalate/(R)-2-methylmalate dehydratase large subunit: N175_03620.
- 2-(5'-Methylthio)pentylmalic acid <=> 3-(5'-Methylthio)pentylmalic acid (R08634, EC 4.2.1.170). Catalysed by 3-isopropylmalate/(R)-2-methylmalate dehydratase large subunit: N175_03620.
- 2-(6'-Methylthio)hexylmalic acid <=> 3-(6'-Methylthio)hexylmalic acid (R08641, EC 4.2.1.170). Catalysed by 3-isopropylmalate/(R)-2-methylmalate dehydratase large subunit: N175_03620.
- 2-(7'-Methylthio)heptylmalic acid <=> 3-(7'-Methylthio)heptylmalic acid (R08645, EC 4.2.1.170). Catalysed by 3-isopropylmalate/(R)-2-methylmalate dehydratase large subunit: N175_03620.

Modules complete in this genome
- Valine/isoleucine biosynthesis, pyruvate => valine / 2-oxobutanoate => isoleucine (M00019)
- Ornithine biosynthesis, glutamate => ornithine (M00028)
- Ectoine biosynthesis, aspartate => ectoine (M00033)
- Citrate cycle, first carbon oxidation, oxaloacetate => 2-oxoglutarate (M00010)
- Citrate cycle, second carbon oxidation, 2-oxoglutarate => oxaloacetate (M00011)
- Leucine biosynthesis, 2-oxoisovalerate => 2-oxoisocaproate (M00432)
- Pyruvate oxidation, pyruvate => acetyl-CoA (M00307)
